RNA degradation - Chlamydia trachomatis L1/115
KEGG pathway ctlj03018
Organism: Chlamydia trachomatis L1/115 (Prokaryotes > Bacteria > Chlamydiota > Chlamydia)
Genes are placed on KEGG's reference pathway by orthology. The organism may not use every step.
Class: Genetic Information Processing > Folding, sorting and degradation

The correct processing, quality control and turnover of cellular RNA molecules are critical to many aspects in the expression of genetic information. In eukaryotes, two major pathways of mRNA decay exist and both pathways are initiated by poly(A) shortening of the mRNA. In the 5' to 3' pathway, this is followed by decapping which then permits the 5' to 3' exonucleolytic degradation of transcripts. In the 3' to 5' pathway, the exosome, a large multisubunit complex, plays a key role. The exosome exists in archaeal cells, too. In bacteria, endoribonuclease E, a key enzyme involved in RNA decay and processing, organizes a protein complex called degradosome. RNase E or R interacts with the phosphate-dependent exoribonuclease polynucleotide phosphorylase, DEAD-box helicases, and additional factors in the RNA-degrading complex.

Genes
- L1115_00615: enolase [K01689; EC 4.2.1.11]
- L1115_00896: polynucleotide phosphorylase/polyadenylase [K00962; EC 2.7.7.8]
- L1115_00412: exoribonuclease R [K12573; EC 3.1.13.1]
- L1115_00516: hypothetical protein [K03628]
- L1115_00206: diphosphate--fructose-6-phosphate 1-phosphotransferase [K00850; EC 2.7.1.11]
- L1115_00411: molecular chaperone DnaK [K04043]
- L1115_00111: chaperonin GroEL [K04077; EC 5.6.1.7]
- L1115_00425: poly(A) polymerase I [K00970; EC 2.7.7.19]
- L1115_00744: tRNA CCA-pyrophosphorylase [K00974; EC 2.7.7.72, 3.1.3.-, 3.1.4.-]
